Pentose and glucuronate interconversions in Dehalococcoides sp. (strain VS)
Subsystem of Path2Models BMID000000140274, a genome-scale metabolic model of Dehalococcoides sp. (strain VS). It holds 2 reactions and 2 genes.
The model assigns no subsystems; reactions are grouped by the KEGG pathway of their KEGG reaction, so a group may be only a fragment of its pathway. Arrows are two-way because the pipeline did not curate directions.

1. D-Ribulose-5-phosphate 3-epimerase, EC 5.1.3.1
   D-xylulose 5-phosphate(2-) <=> D-ribulose 5-phosphate(2-)  (intracellular)
   Genes: DhcVS_582

2. 2-Dehydro-3-deoxy-D-gluconate:NAD+ 5-oxidoreductase, EC 1.1.1.125, 1.1.1.127
   H(+) + NADH(2-) + 3-deoxy-D-glycero-hexo-2,5-diulosonate <=> 2-dehydro-3-deoxy-D-gluconate + NAD(+)  (intracellular)
   Genes: DhcVS_642